# Cardiolipin Biosynthesis CL(14:0/15:0/a-15:0/25:0) (SMP0199499, PW201192)

Organism: Homo sapiens
Category: Metabolic

## Summary
Cardiolipin (CL) is an important component of the inner mitochondrial membrane where it constitutes about 20% of the total lipid composition. It is essential for the optimal function of numerous enzymes that are involved in mitochondrial energy metabolism (Wikipedia). Cardiolipin biosynthesis occurs mainly in the mitochondria, but there also exists an alternative synthesis route for CDP-diacylglycerol that takes place in the endoplasmic reticulum. This second route may supplement this pathway. All membrane-localized enzymes are coloured dark green in the image. First, dihydroxyacetone phosphate (or glycerone phosphate) from glycolysis is used by the cytosolic enzyme glycerol-3-phosphate dehydrogenase [NAD(+)] to synthesize sn-glycerol 3-phosphate. Second, the mitochondrial outer membrane enzyme glycerol-3-phosphate acyltransferase esterifies an acyl-group to the sn-1 position of sn-glycerol 3-phosphate to form 1-acyl-sn-glycerol 3-phosphate (lysophosphatidic acid or LPA). Third, the enzyme 1-acyl-sn-glycerol-3-phosphate acyltransferase converts LPA into phosphatidic acid (PA or 1,2-diacyl-sn-glycerol 3-phosphate) by esterifying an acyl-group to the sn-2 position of the glycerol backbone. PA is then transferred to the inner mitochondrial membrane to continue cardiolipin synthesis. Fourth, magnesium-dependent phosphatidate cytidylyltransferase catalyzes the conversion of PA into CDP-diacylglycerol. Fifth, CDP-diacylglycerol--glycerol-3-phosphate 3-phosphatidyltransferase synthesizes phosphatidylglycerophosphate (PGP). Sixth, phosphatidylglycerophosphatase and protein-tyrosine phosphatase dephosphorylates PGP to form phosphatidylglycerol (PG). Last, cardiolipin synthase catalyzes the synthesis of cardiolipin by transferring a phosphatidyl group from a second CDP-diacylglycerol to PG. It requires a divalent metal cation cofactor.

## Reactions among these elements
1. Dihydroxyacetone phosphate + NADH => Glycerol 3-phosphate + NAD; catalyst: Glycerol-3-phosphate dehydrogenase [NAD(+)], cytoplasmic (GPD1)
2. CDP-DG(14:0/15:0) + Glycerol 3-phosphate => PGP(14:0/15:0) + Cytidine monophosphate; catalyst: CDP-diacylglycerol--glycerol-3-phosphate 3-phosphatidyltransferase, mitochondrial
3. Tetradecanoyl-CoA  + Glycerol 3-phosphate => Coenzyme A + LysoPA(14:0/0:0); catalyst: Glycerol-3-phosphate acyltransferase (GPAM), glycerol-3-phosphate acyltransferase
4. LysoPA(14:0/0:0) + Pentadecanoyl-CoA => Coenzyme A + PA(14:0/15:0); catalyst: 1-Acyl-sn-glycerol-3-phosphate acyltransferase epsilon

## Proteins
Glycerol-3-phosphate dehydrogenase [NAD(+)], cytoplasmic (GPD1, P21695); 1-Acyl-sn-glycerol-3-phosphate acyltransferase epsilon (AGPAT5, Q9NUQ2); Phosphatidate cytidylyltransferase 2 (CDS2, O95674); CDP-diacylglycerol--glycerol-3-phosphate 3-phosphatidyltransferase, mitochondrial (PGS1, Q32NB8); Phosphatidylglycerophosphatase and protein-tyrosine phosphatase 1 (PTPMT1, Q8WUK0); Cardiolipin synthase (CRLS1, Q9UJA2); Glycerol-3-phosphate acyltransferase

## Genes in the diagram
GPAM

## Metabolites
CDP-DG(14:0/15:0); Coenzyme A; Cytidine monophosphate; Cytidine triphosphate; Dihydroxyacetone phosphate; Glycerol 3-phosphate; Hydrogen Ion; LysoPA(14:0/0:0); NAD; NADH; PA(14:0/15:0); Pentadecanoyl-CoA; PG(16:0/16:0); PGP(14:0/15:0); Phosphate; Pyrophosphate; Tetradecanoyl-CoA ; Water

## References
PMID 16678169, PMID 21173190, PMID 22409430, PMID 16460752, PMID 24549054, PMID 7772607, PMID 14702039, PMID 17974005